One subsystem of blankName (kaist-sbml/BtaSBML2964), a genome-scale metabolic model of Homo sapiens: 20 reactions and 15 genes.

- H+ + malonyl-CoA + palmitoyl-CoA -> 3-oxooctadecanoyl-CoA + CO2 + CoA in the cytosol. MAR02190 (EC 2.3.1.199), encoded by ELOVL5 or ELOVL1 or ELOVL4 or ELOVL3 or ELOVL7 or ELOVL6 or ELOVL2. PMID 16564093, 19505953, 17583696, 12032166, 11567032. KEGG R07758; MetaNetX MNXR124433.
- 3-oxooctadecanoyl-CoA + H+ + NADPH -> 3-hydroxyoctadecanoyl-CoA + NADP+ in the cytosol. 3-hydroxyoctadecanoyl-CoA:NADP+ oxidoreductase (EC 1.1.1.330), encoded by HSD17B12. PMID 10479480, 12482854. Rhea 35301, 35299; KEGG R07759; MetaNetX MNXR103465.
- 3-hydroxyoctadecanoyl-CoA -> (2E)-octadecenoyl-CoA + H2O in the cytosol. MAR02193 (EC 4.2.1.134), encoded by HACD3 or HIGD2A or HACD1 or HACD4 or HACD2. PMID 16564093, 4379659. Rhea 35348, 35347; KEGG R07760.
- (2E)-octadecenoyl-CoA + H+ + NADPH -> NADP+ + stearoyl-CoA in the cytosol. octadecanoyl-CoA:NADP+ trans-2-oxidoreductase (EC 1.3.1.93), encoded by TECR or TECRL. PMID 12482854, 10479480. KEGG R07761; MetaNetX MNXR97895.
- H+ + malonyl-CoA + stearoyl-CoA -> 3-oxoeicosanoyl-CoA + CO2 + CoA in the cytosol. MAR02201 (EC 2.3.1.199), encoded by ELOVL5 or ELOVL1 or ELOVL4 or ELOVL3 or ELOVL7 or ELOVL6 or ELOVL2. PMID 10479480. MetaNetX MNXR103450.
- 3-oxoeicosanoyl-CoA + H+ + NADPH -> 3-hydroxyeicosanoyl-CoA + NADP+ in the cytosol. MAR02202 (EC 1.1.1.330), encoded by HSD17B12. PMID 10479480. MetaNetX MNXR103451.
- 3-hydroxyeicosanoyl-CoA -> (2E)-eicosenoyl-CoA + H2O in the cytosol. MAR02203 (EC 4.2.1.134), encoded by HACD3 or HIGD2A or HACD1 or HACD4 or HACD2. PMID 10479480. MetaNetX MNXR103452.
- (2E)-eicosenoyl-CoA + H+ + NADPH -> eicosanoyl-CoA + NADP+ in the cytosol. MAR02204 (EC 1.3.1.93), encoded by TECR or TECRL. PMID 10479480. Rhea 39180, 39179; MetaNetX MNXR103453.
- eicosanoyl-CoA + H+ + malonyl-CoA -> 3-oxodocosanoyl-CoA + CO2 + CoA in the cytosol. MAR02205 (EC 2.3.1.199), encoded by ELOVL5 or ELOVL1 or ELOVL4 or ELOVL3 or ELOVL7 or ELOVL6 or ELOVL2. PMID 10479480, 19826053. Rhea 35328, 35327; MetaNetX MNXR103454.
- 3-oxodocosanoyl-CoA + H+ + NADPH -> 3-hydroxydocosanoyl-CoA + NADP+ in the cytosol. MAR02208 (EC 1.1.1.330), encoded by HSD17B12. PMID 10479480. Rhea 35345, 35343; MetaNetX MNXR103455.
- 3-hydroxydocosanoyl-CoA -> (2E)-docosenoyl-CoA + H2O in the cytosol. MAR02209 (EC 4.2.1.134), encoded by HACD3 or HIGD2A or HACD1 or HACD4 or HACD2. PMID 10479480. MetaNetX MNXR103456.
- (2E)-docosenoyl-CoA + H+ + NADPH -> docosanoyl-CoA + NADP+ in the cytosol. MAR02210 (EC 1.3.1.93), encoded by TECR or TECRL. PMID 10479480. Rhea 39192, 39191; MetaNetX MNXR103457.
- docosanoyl-CoA + H+ + malonyl-CoA -> 3-oxotetracosanoyl-CoA + CO2 + CoA in the cytosol. MAR02211 (EC 2.3.1.199), encoded by ELOVL5 or ELOVL1 or ELOVL4 or ELOVL3 or ELOVL7 or ELOVL6 or ELOVL2. PMID 10479480. Rhea 36508, 36507; MetaNetX MNXR103458.
- 3-oxotetracosanoyl-CoA + H+ + NADPH -> 3-hydroxytetracosanoyl-CoA + NADP+ in the cytosol. MAR02212 (EC 1.1.1.330), encoded by HSD17B12. PMID 10479480. MetaNetX MNXR103459.
- 3-hydroxytetracosanoyl-CoA -> (2E)-tetracosenoyl-CoA + H2O in the cytosol. MAR02213 (EC 4.2.1.134), encoded by HACD3 or HIGD2A or HACD1 or HACD4 or HACD2. PMID 10479480. MetaNetX MNXR103460.
- (2E)-tetracosenoyl-CoA + H+ + NADPH -> NADP+ + tetracosanoyl-CoA in the cytosol. MAR02214 (EC 1.3.1.93), encoded by TECR or TECRL. PMID 10479480. Rhea 39204, 39203; MetaNetX MNXR103461.
- H+ + malonyl-CoA + tetracosanoyl-CoA -> 3-oxohexacosanoyl-CoA + CO2 + CoA in the cytosol. MAR02215 (EC 2.3.1.199), encoded by ELOVL5 or ELOVL1 or ELOVL4 or ELOVL3 or ELOVL7 or ELOVL6 or ELOVL2. PMID 18728184, 16036915. Rhea 36516, 36515.
- 3-oxohexacosanoyl-CoA + H+ + NADPH -> 3-hydroxyhexacosanoyl-CoA + NADP+ in the cytosol. MAR02217 (EC 1.1.1.330), encoded by HSD17B12.
- 3-hydroxyhexacosanoyl-CoA -> (2E)-hexacosenoyl-CoA + H2O in the cytosol. MAR02218 (EC 4.2.1.134), encoded by HACD3 or HIGD2A or HACD1 or HACD4 or HACD2.
- (2E)-hexacosenoyl-CoA + H+ + NADPH -> hexacosanoyl-CoA + NADP+ in the cytosol. MAR02219 (EC 1.3.1.93), encoded by TECR or TECRL. Rhea 39216, 39215.

Genes: ELOVL5, ELOVL1, ELOVL4, ELOVL3, ELOVL7, ELOVL6, ELOVL2, HSD17B12, HACD3, HIGD2A, HACD1, HACD4, HACD2, TECR, TECRL

Subsystem: Fatty acid elongation (even-chain)